One subsystem of Path2Models BMID000000142459, a genome-scale metabolic model of Octadecabacter arcticus 238: 8 reactions and 8 genes.
The model assigns no subsystems; reactions are grouped by the KEGG pathway of their KEGG reaction, so a group may be only a fragment of its pathway. Arrows are two-way because the pipeline did not curate directions.

1. D-Ribulose-5-phosphate 3-epimerase, EC 5.1.3.1
   D-xylulose 5-phosphate(2-) ⇌ D-ribulose 5-phosphate(2-)  (intracellular)
   Genes: OA238_c34980

2. ATP:3-dehydro-L-gulonate 6-phosphotransferase, EC 2.7.1.53
   H(+) + 3-dehydro-L-gulonate 6-phosphate + ADP ⇌ ATP + 3-dehydro-L-gulonate  (intracellular)
   Genes: OA238_c42230

3. ATP:L-xylulose 5-phosphotransferase, EC 2.7.1.53
   H(+) + L-xylulose 5-phosphate(2-) + ADP ⇌ ATP + L-Xylulose  (intracellular)
   Genes: OA238_c42230

4. UTP:alpha-D-glucose-1-phosphate uridylyltransferase, EC 2.7.7.9
   H(+) + diphosphate(3-) + UDP-D-glucose(2-) ⇌ H(+) + UTP (3-) + alpha-D-glucose 1-phosphate(2-)  (intracellular)
   Genes: OA238_c47910

5. Ribitol:NAD+ 2-oxidoreductase, EC 1.1.1.56
   H(+) + NADH(2-) + D-Ribulose ⇌ D-ribitol + NAD(+)  (intracellular)
   Genes: OA238_c26240 or OA238_c30010

6. UDP-glucose:NAD+ 6-oxidoreductase, EC 1.1.1.22
   H2O + UDP-D-glucose(2-) + 2 NAD(+) ⇌ 3 H(+) + 2 NADH(2-) + UDP-alpha-D-glucuronate(3-)  (intracellular)
   Genes: OA238_c41330

7. 2-Dehydro-3-deoxy-D-gluconate:NAD+ 5-oxidoreductase, EC 1.1.1.125, 1.1.1.127
   H(+) + NADH(2-) + 3-deoxy-D-glycero-hexo-2,5-diulosonate ⇌ 2-dehydro-3-deoxy-D-gluconate + NAD(+)  (intracellular)
   Genes: OA238_c24260

8. D-altronate hydro-lyase (2-dehydro-3-deoxy-D-gluconate-forming), EC 4.2.1.7
   H2O + 2-dehydro-3-deoxy-D-gluconate ⇌ D-altronate  (intracellular)
   Genes: OA238_c47680

Subsystem: Pentose and glucuronate interconversions